One subsystem of BmicrotiRI (maureencarey/paradigm), a genome-scale metabolic model of an organism or community that the file does not name: 27 reactions and 7 genes.
The model file names no subsystems; reactions are grouped by the subsystem or pathway that their identifiers have in BiGG, VMH, KEGG or MetaCyc, so a group may be only a fragment of its pathway.

1. 3-oxoacyl-[acyl-carrier-protein] reductase (n-C12:0), EC 2.3.1.-, 2.3.1.86, 2.3.1.85, 1.1.1.100
   3-Oxododecanoyl-[acyl-carrier protein] + H+ + NADPH => (R)-3-Hydroxydodecanoyl-[acyl-carrier protein] + NADP+  (cytosol)
   Genes: BmR1_04g06415-t32_1-p1

2. 3-oxoacyl-[acyl-carrier-protein] reductase (n-C14:1), EC 1.1.1.100
   3-oxo-cis-myristol-7-eoyl-[acyl-carrier protein] + H+ + NADPH => (R)-3-hydroxy-cis-myristol-7-eoyl-[acyl-carrier protein] + NADP+  (cytosol)
   Genes: BmR1_04g06415-t32_1-p1

3. 3-oxoacyl-[acyl-carrier-protein] reductase (n-C16:1), EC 1.1.1.100
   3-oxo-cis-palm-9-eoyl-[acyl-carrier protein] + H+ + NADPH => (R)-3-hydroxy-cis-palm-9-eoyl-[acyl-carrier protein] + NADP+  (cytosol)
   Genes: BmR1_04g06415-t32_1-p1

4. Acyl-[acyl-carrier-protein] synthetase  (n-C18:1)
   Acyl carrier protein + ATP + Octadecenoate (n-C18:1) => AMP + Cis-octadec-11-enoyl-[acyl-carrier protein] (n-C18:1) + Diphosphate  (cytosol)
   Genes: BMR1_03g00127-t32_1-p1 or BMR1_03g00530-t32_1-p1

5. Acyl-[acyl-carrier-protein] synthetase  (n-C18:0), EC 6.2.1.20
   Acyl carrier protein + ATP + Octadecanoate (n-C18:0) => AMP + Octadecanoyl-ACP (n-C18:0ACP) + Diphosphate  (cytosol)
   Genes: BMR1_03g00127-t32_1-p1 or BMR1_03g00530-t32_1-p1

6. Acyl-[acyl-carrier-protein] synthetase  (n-C8:0), EC 6.2.1.
   Acyl carrier protein + ATP + Octanoate (n-C8:0) => AMP + Octanoyl-ACP (n-C8:0ACP) + Diphosphate  (cytosol)
   Genes: BMR1_03g00127-t32_1-p1 or BMR1_03g00530-t32_1-p1

7. Glucosamine-1-phosphate N-acetyltransferase, EC 2.3.1.157, 2.3.1.4
   Acetyl-CoA + D-Glucosamine 1-phosphate => N-Acetyl-D-glucosamine 1-phosphate + CoA + H+  (cytosol)
   Genes: BmR1_04g09170-t32_1-p1

8. UDP-N-acetylglucosamine diphosphorylase, EC 2.7.7.23
   N-Acetyl-D-glucosamine 1-phosphate + H+ + UTP => Diphosphate + UDP-N-acetyl-D-glucosamine  (cytosol)
   Genes: BMR1_02g04150-t32_1-p1 or BmR1_04g09170-t32_1-p1

9. Mannose-1-phosphate guanylyltransferase (GDP), EC 2.7.7.22
   GDP + H+ + D-Mannose 1-phosphate => GDP-D-mannose + Phosphate  (cytosol)
   Genes: BmR1_04g09170-t32_1-p1

10. 3-oxoacyl-[acyl-carrier-protein] reductase (n-C14:0), EC 2.3.1.-, 2.3.1.86, 2.3.1.85, 1.1.1.100
   3-Oxotetradecanoyl-[acyl-carrier protein] + H+ + NADPH => (R)-3-Hydroxytetradecanoyl-[acyl-carrier protein] + NADP+  (cytosol)
   Genes: BmR1_04g06415-t32_1-p1

11. 3-oxoacyl-[acyl-carrier-protein] reductase (n-C8:0), EC 2.3.1.-, 2.3.1.86, 2.3.1.85, 1.1.1.100
   3-Oxooctanoyl-[acyl-carrier protein] + H+ + NADPH => (R)-3-Hydroxyoctanoyl-[acyl-carrier protein] + NADP+  (cytosol)
   Genes: BmR1_04g06415-t32_1-p1

12. Acyl-[acyl-carrier-protein] synthetase (n-C14:0), EC 6.2.1.20
   Acyl carrier protein + ATP + Tetradecanoate (n-C14:0) => AMP + Myristoyl-ACP (n-C14:0ACP) + Diphosphate  (cytosol)
   Genes: BMR1_03g00127-t32_1-p1 or BMR1_03g00530-t32_1-p1

13. Acyl-[acyl-carrier-protein] synthetase  (n-C16:0), EC 6.2.1.20
   Acyl carrier protein + ATP + Hexadecanoate (n-C16:0) => AMP + Palmitoyl-ACP (n-C16:0ACP) + Diphosphate  (cytosol)
   Genes: BMR1_03g00127-t32_1-p1 or BMR1_03g00530-t32_1-p1

14. Acyl-[acyl-carrier-protein] synthetase  (n-C16:1)
   Acyl carrier protein + ATP + Hexadecenoate (n-C16:1) => AMP + Cis-hexadec-9-enoyl-[acyl-carrier protein] (n-C16:1) + Diphosphate  (cytosol)
   Genes: BMR1_03g00127-t32_1-p1 or BMR1_03g00530-t32_1-p1

15. Acyl-[acyl-carrier-protein] synthetase  (n-C12:0), EC 6.2.1.
   Acyl carrier protein + ATP + Dodecanoate (n-C12:0) => AMP + Dodecanoyl-ACP (n-C12:0ACP) + Diphosphate  (cytosol)
   Genes: BMR1_03g00127-t32_1-p1 or BMR1_03g00530-t32_1-p1

16. UTP-glucose-1-phosphate uridylyltransferase (irreversible), EC 2.7.7.64, 2.7.7.9
   D-Glucose 1-phosphate + H+ + UTP => Diphosphate + UDPglucose  (cytosol)
   Genes: BmR1_04g09170-t32_1-p1

17. 3-oxoacyl-[acyl-carrier-protein] reductase (n-C12:1), EC 1.1.1.100
   3-oxo-cis-dodec-5-enoyl-[acyl-carrier protein] + H+ + NADPH => (R)-3-hydroxy-cis-dodec-5-enoyl-[acyl-carrier protein] + NADP+  (cytosol)
   Genes: BmR1_04g06415-t32_1-p1

18. 3-oxoacyl-[acyl-carrier-protein] reductase (n-C16:0), EC 2.3.1.-, 2.3.1.86, 2.3.1.85, 1.1.1.100
   3-Oxohexadecanoyl-[acyl-carrier protein] + H+ + NADPH => R-3-hydroxypalmitoyl-[acyl-carrier protein] + NADP+  (cytosol)
   Genes: BmR1_04g06415-t32_1-p1

19. 3-oxoacyl-[acyl-carrier-protein] reductase (n-C18:0), EC 1.1.1.100
   3-Oxooctadecanoyl-[acyl-carrier protein] + H+ + NADPH => (R)-3-Hydroxyoctadecanoyl-[acyl-carrier protein] + NADP+  (cytosol)
   Genes: BmR1_04g06415-t32_1-p1

20. Phosphoglucosamine mutase, EC 5.4.2.10
   D-Glucosamine 1-phosphate => D-Glucosamine 6-phosphate  (cytosol)
   Genes: BmR1_04g07425-t32_1-p1

21. 3-oxoacyl-[acyl-carrier-protein] reductase (n-C10:0), EC 2.3.1.-, 2.3.1.86, 2.3.1.85, 1.1.1.100
   3-Oxodecanoyl-[acyl-carrier protein] + H+ + NADPH => (R)-3-Hydroxydecanoyl-[acyl-carrier protein] + NADP+  (cytosol)
   Genes: BmR1_04g06415-t32_1-p1

22. 3-oxoacyl-[acyl-carrier-protein] reductase (n-C18:1), EC 1.1.1.100
   3-oxo-cis-vacc-11-enoyl-[acyl-carrier protein] + H+ + NADPH => (R)-3-hydroxy-cis-vacc-11-enoyl-[acyl-carrier protein] + NADP+  (cytosol)
   Genes: BmR1_04g06415-t32_1-p1

23. 3-oxoacyl-[acyl-carrier-protein] reductase (n-C4:0), EC 1.1.1.100
   Acetoacetyl-ACP + H+ + NADPH => (3R)-3-Hydroxyacyl-[acyl-carrier protein] + NADP+  (cytosol)
   Genes: BmR1_04g06415-t32_1-p1

24. 3-oxoacyl-[acyl-carrier-protein] reductase (n-C6:0), EC 2.3.1.-, 2.3.1.86, 2.3.1.85, 1.1.1.100
   3-Oxohexanoyl-[acyl-carrier protein] + H+ + NADPH => (R)-3-Hydroxyhexanoyl-[acyl-carrier protein] + NADP+  (cytosol)
   Genes: BmR1_04g06415-t32_1-p1

25. Acyl-[acyl-carrier-protein] synthetase  (n-C14:1), EC 6.2.1.20
   Acyl carrier protein + ATP + Tetradecenoate (n-C14:1) => AMP + Diphosphate + Cis-tetradec-7-enoyl-[acyl-carrier protein] (n-C14:1)  (cytosol)
   Genes: BMR1_03g00127-t32_1-p1 or BMR1_03g00530-t32_1-p1

26. Acyl-[acyl-carrier-protein] synthetase  (n-C10:0), EC 6.2.1.20
   Acyl carrier protein + ATP + Decanoate (n-C10:0) => AMP + Decanoyl-ACP (n-C10:0ACP) + Diphosphate  (cytosol)
   Genes: BMR1_03g00127-t32_1-p1 or BMR1_03g00530-t32_1-p1

27. Glutamine-fructose-6-phosphate transaminase, EC 2.6.1.16
   D-Fructose 6-phosphate + L-Glutamine => D-Glucosamine 6-phosphate + L-Glutamate  (cytosol)
   Genes: BmR1_04g07400-t32_1-p1

Subsystem: Cell Envelope Biosynthesis